Lysine biosynthesis in Aggregatibacter aphrophilus (strain NJ8700)
Subsystem of Path2Models BMID000000140465, a genome-scale metabolic model of Aggregatibacter aphrophilus (strain NJ8700). It holds 12 reactions and 20 genes.
The model assigns no subsystems; reactions are grouped by the KEGG pathway of their KEGG reaction, so a group may be only a fragment of its pathway. Arrows are two-way because the pipeline did not curate directions.

1. ATP:L-aspartate 4-phosphotransferase, EC 2.7.2.4
   ATP + L-aspartate(1-) <=> 4-phosphonato-L-aspartic acid(2-) + ADP  (intracellular)
   Genes: NT05HA_1404 or MetaCyc_GHVL_233_MONOMER or MetaCyc_GHVL_1368_MONOMER

2. L-Aspartate-4-semialdehyde:NADP+ oxidoreductase (phosphorylating), EC 1.2.1.11
   H(+) + 4-phosphonato-L-aspartic acid(2-) + NADPH <=> L-aspartate 4-semialdehyde + NADP(+) + phosphate  (intracellular)
   Genes: NT05HA_1692 or MetaCyc_GHVL_1652_MONOMER or MetaCyc_GHVL_2264_MONOMER

3. L-aspartate-4-semialdehyde hydro-lyase [adding pyruvate and cyclizing; (2S,4S)-4-hydroxy-2,3,4,5-tetrahydrodipicolinate-forming], EC 4.3.3.-, 4.3.3.7
   pyruvate + L-aspartate 4-semialdehyde <=> H(+) + H2O + (4S)-4-hydroxy-2,3,4,5-tetrahydro-(2S)-dipicolinate  (intracellular)
   Genes: NT05HA_0148 or MetaCyc_GHVL_146_MONOMER

4. L-homoserine:NADP+ oxidoreductase, EC 1.1.1.3
   H(+) + L-aspartate 4-semialdehyde + NADPH <=> L-homoserine zwitterion + NADP(+)  (intracellular)
   Genes: MetaCyc_GHVL_233_MONOMER

5. 2,3,4,5-Tetrahydrodipicolinate:NADP+ oxidoreductase, EC 1.3.1.26
   H(+) + NADPH + (S)-2,3-dihydrodipicolinate <=> (S)-2,3,4,5-tetrahydrodipicolinate(2-) + NADP(+)  (intracellular)
   Genes: NT05HA_0688

6. 2,3,4,5-Tetrahydrodipicolinate:NAD+ oxidoreductase, EC 1.3.1.26
   H(+) + NADH(2-) + (S)-2,3-dihydrodipicolinate <=> (S)-2,3,4,5-tetrahydrodipicolinate(2-) + NAD(+)  (intracellular)
   Genes: NT05HA_0688

7. R04336, EC 3.5.99.-
   H(+) + H2O + (S)-2,3,4,5-tetrahydrodipicolinate(2-) <=> (S)-2-amino-6-oxopimelate  (intracellular)

8. UDP-N-acetylmuramoyl-L-alanyl-D-glutamyl-meso-2,6-diaminoheptanedioate:D-alanyl-D-alanine ligase(ADP-forming), EC 6.3.2.10, 6.3.2.15
   H(+) + UDP-N-acetylmuramoyl-L-alanyl-D-glutamyl-6-carboxy-L-lysyl-D-alanyl-D-alanine + ADP + phosphate <=> UDP-N-acetylmuramoyl-L-alanyl-D-gamma-glutamyl-meso-2,6-diaminoheptanedioate(4-) + ATP + D-alanyl-D-alanine  (intracellular)
   Genes: NT05HA_0214 or MetaCyc_GHVL_212_MONOMER

9. UDP-N-acetylmuramoyl-L-alanyl-D-glutamate:(L)-meso-2,6-diaminoheptanedioate gamma-ligase (ADP-forming), EC 6.3.2.13
   H(+) + UDP-N-acetylmuramoyl-L-alanyl-D-gamma-glutamyl-meso-2,6-diaminoheptanedioate(4-) + ADP + phosphate <=> ATP + meso-2,6-diaminopimelic acid dizwitterion + UDP-N-acetylmuramoyl-L-alanyl-D-glutamate(4-)  (intracellular)
   Genes: NT05HA_0213 or MetaCyc_GHVL_211_MONOMER

10. LL-2,6-Diaminoheptanedioate 2-epimerase, EC 5.1.1.7
   (2S,6S)-2,6-diaminopimelic acid dizwitterion <=> meso-2,6-diaminopimelic acid dizwitterion  (intracellular)
   Genes: NT05HA_1694 or MetaCyc_GHVL_1654_MONOMER

11. meso-2,6-diaminoheptanedioate carboxy-lyase (L-lysine-forming), EC 4.1.1.20
   H(+) + meso-2,6-diaminopimelic acid dizwitterion <=> CO(2) + L-lysinium(1+)  (intracellular)
   Genes: NT05HA_2030 or MetaCyc_GHVL_1993_MONOMER

12. N-Succinyl-LL-2,6-diaminoheptanedioate amidohydrolase, EC 3.5.1.18
   succinate(2-) + (2S,6S)-2,6-diaminopimelic acid dizwitterion <=> N-(3-carboxylatopropionyl)-LL-2,6-diaminopimelate(2-) + H2O  (intracellular)
   Genes: NT05HA_0234 or MetaCyc_GHVL_229_MONOMER or MetaCyc_GHVL_232_MONOMER

Genes: NT05HA_1404, MetaCyc_GHVL_233_MONOMER, MetaCyc_GHVL_1368_MONOMER, NT05HA_1692, MetaCyc_GHVL_1652_MONOMER, MetaCyc_GHVL_2264_MONOMER, NT05HA_0214, MetaCyc_GHVL_212_MONOMER, NT05HA_0148, MetaCyc_GHVL_146_MONOMER, NT05HA_0688, NT05HA_0234, MetaCyc_GHVL_229_MONOMER, MetaCyc_GHVL_232_MONOMER, NT05HA_1694, MetaCyc_GHVL_1654_MONOMER, NT05HA_2030, MetaCyc_GHVL_1993_MONOMER, NT05HA_0213, MetaCyc_GHVL_211_MONOMER